Carbon metabolism - Mycobacterium antarcticum
KEGG pathway myq01200
Organism: Mycobacterium antarcticum (Prokaryotes > Bacteria > Actinomycetota > Mycolicibacterium)
The steps and any description are KEGG's general ones. This genome's genes are matched to them by orthology.
Only part of this genome's gene assignments is listed here.
Class: Pathway map

[Glycolysis (Embden-Meyerhof pathway), glucose => pyruvate (module M00001, complete in this genome)]
(1) alpha-D-Glucose => alpha-D-Glucose 6-phosphate. Reaction R01786 or R02189 or R09085.
(2) alpha-D-Glucose 6-phosphate <=> D-Fructose 6-phosphate (R13199, EC 5.3.1.9). Catalysed by glucose-6-phosphate isomerase: pgi (TUM20985_09970).
(3) D-Fructose 6-phosphate => D-Fructose 1,6-bisphosphate. ATP + D-Fructose 6-phosphate <=> ADP + D-Fructose 1,6-bisphosphate (R00756, EC 2.7.1.11). Catalysed by ATP-dependent phosphofructokinase / diphosphate-dependent phosphofructokinase: pfkA (TUM20985_37640).
(4) D-Fructose 1,6-bisphosphate <=> Glycerone phosphate + D-Glyceraldehyde 3-phosphate. Reaction R01068.
(5) Glycerone phosphate <=> D-Glyceraldehyde 3-phosphate. D-Glyceraldehyde 3-phosphate <=> Glycerone phosphate (R01015, EC 5.3.1.1). Catalysed by triosephosphate isomerase (TIM): tpiA (TUM20985_31740).
(6) D-Glyceraldehyde 3-phosphate <=> 3-Phospho-D-glyceroyl phosphate. D-Glyceraldehyde 3-phosphate + Orthophosphate + NAD+ <=> 3-Phospho-D-glyceroyl phosphate + NADH + H+ (R01061, EC 1.2.1.12). Catalysed by glyceraldehyde 3-phosphate dehydrogenase (phosphorylating): TUM20985_41090.
(7) 3-Phospho-D-glyceroyl phosphate <=> 3-Phospho-D-glycerate. ATP + 3-Phospho-D-glycerate <=> ADP + 3-Phospho-D-glyceroyl phosphate (R01512, EC 2.7.2.3). Catalysed by phosphoglycerate kinase: pgk (TUM20985_31750).
(8) 3-Phospho-D-glycerate <=> 2-Phospho-D-glycerate. 2-Phospho-D-glycerate <=> 3-Phospho-D-glycerate (R01518, EC 5.4.2.11). Catalysed by 2,3-bisphosphoglycerate-dependent phosphoglycerate mutase: gpmA (TUM20985_50540).
(9) 2-Phospho-D-glycerate <=> Phosphoenolpyruvate. 2-Phospho-D-glycerate <=> Phosphoenolpyruvate + H2O (R00658, EC 4.2.1.11). Catalysed by enolase 1/2/3: eno (TUM20985_11440).
(10) Phosphoenolpyruvate => Pyruvate. ATP + Pyruvate <=> ADP + Phosphoenolpyruvate (R00200, EC 2.7.1.40). Catalysed by pyruvate kinase: TUM20985_19990.

[Citrate cycle, second carbon oxidation, 2-oxoglutarate => oxaloacetate (module M00011, complete in this genome)]
(1) 2-Oxoglutarate + Enzyme N6-(lipoyl)lysine => [Dihydrolipoyllysine-residue succinyltransferase] S-succinyldihydrolipoyllysine. 2-Oxoglutarate + Thiamin diphosphate <=> 3-Carboxy-1-hydroxypropyl-ThPP + CO2 (R00621, EC 1.2.4.2). Catalysed by multifunctional 2-oxoglutarate metabolism enzyme: kgd (TUM20985_13970). Then: 3-Carboxy-1-hydroxypropyl-ThPP + Enzyme N6-(lipoyl)lysine <=> [Dihydrolipoyllysine-residue succinyltransferase] S-succinyldihydrolipoyllysine + Thiamin diphosphate (R03316, EC 1.2.4.2). Catalysed by multifunctional 2-oxoglutarate metabolism enzyme: kgd. Alternatively: 2-Oxoglutarate + Enzyme N6-(lipoyl)lysine <=> [Dihydrolipoyllysine-residue succinyltransferase] S-succinyldihydrolipoyllysine + CO2 (R01700, EC 1.2.4.2). Catalysed by multifunctional 2-oxoglutarate metabolism enzyme: kgd.
(2) [Dihydrolipoyllysine-residue succinyltransferase] S-succinyldihydrolipoyllysine => Succinyl-CoA + Enzyme N6-(dihydrolipoyl)lysine. Succinyl-CoA + Enzyme N6-(dihydrolipoyl)lysine <=> CoA + [Dihydrolipoyllysine-residue succinyltransferase] S-succinyldihydrolipoyllysine (R02570, EC 2.3.1.61). Catalysed by multifunctional 2-oxoglutarate metabolism enzyme: kgd.
(3) Enzyme N6-(dihydrolipoyl)lysine => Enzyme N6-(lipoyl)lysine. Enzyme N6-(dihydrolipoyl)lysine + NAD+ <=> Enzyme N6-(lipoyl)lysine + NADH + H+ (R07618, EC 1.8.1.4). Catalysed by dihydrolipoyl dehydrogenase: lpdA (TUM20985_50790).
Alternative to steps 1-2: 2-Oxoglutarate <=> Succinyl-CoA. 2 Reduced ferredoxin + Succinyl-CoA + CO2 + 2 H+ <=> 2 Oxidized ferredoxin + 2-Oxoglutarate + CoA (R01197, EC 1.2.7.11, 1.2.7.3). Catalysed by 2-oxoglutarate/2-oxoacid ferredoxin oxidoreductase subunit beta: korB (TUM20985_18810).
(4) Succinyl-CoA <=> Succinate. ATP + Succinate + CoA <=> ADP + Orthophosphate + Succinyl-CoA (R00405, EC 6.2.1.5). Catalysed by succinyl-CoA synthetase alpha subunit: sucD (TUM20985_10060); succinyl-CoA synthetase beta subunit: sucC (TUM20985_10050).
(5) Succinate <=> Fumarate. Quinone + Succinate <=> Hydroquinone + Fumarate (R02164, EC 1.3.5.1). Catalysed by succinate dehydrogenase flavoprotein subunit: sdhA_1 (TUM20985_45260), sdhA_2 (TUM20985_53590); succinate dehydrogenase iron-sulfur subunit: TUM20985_53600; succinate dehydrogenase cytochrome b subunit: sdhC (TUM20985_45240); succinate dehydrogenase membrane anchor subunit: sdhD (TUM20985_45250).
(6) Fumarate <=> (S)-Malate. (S)-Malate <=> Fumarate + H2O (R01082, EC 4.2.1.2). Catalysed by fumarate hydratase, class II: fumC (TUM20985_12440).
(7) (S)-Malate => Oxaloacetate. (S)-Malate + NAD+ <=> Oxaloacetate + NADH + H+ (R00342, EC 1.1.1.37). Catalysed by malate dehydrogenase: mdh (TUM20985_44390). Alternatively: (S)-Malate + Quinone <=> Oxaloacetate + Hydroquinone (R00361, EC 1.1.5.4). Catalysed by malate dehydrogenase (quinone): mqo (TUM20985_35960).

[Pentose phosphate pathway, non-oxidative phase, fructose-6P => ribose-5P (module M00007, complete in this genome)]
(1) D-Fructose 6-phosphate + D-Glyceraldehyde 3-phosphate <=> D-Erythrose 4-phosphate + D-Xylulose 5-phosphate (R01067, EC 2.2.1.1). Catalysed by transketolase: tkt (TUM20985_31590).
(2) D-Erythrose 4-phosphate + D-Fructose 6-phosphate <=> Sedoheptulose 7-phosphate + D-Glyceraldehyde 3-phosphate. Sedoheptulose 7-phosphate + D-Glyceraldehyde 3-phosphate <=> D-Erythrose 4-phosphate + D-Fructose 6-phosphate (R08575, EC 2.2.1.2). Catalysed by transaldolase: tal2 (TUM20985_24660).
(3) Sedoheptulose 7-phosphate + D-Glyceraldehyde 3-phosphate <=> D-Ribose 5-phosphate + D-Xylulose 5-phosphate (R01641, EC 2.2.1.1). Catalysed by transketolase: tkt.
(4) D-Xylulose 5-phosphate <=> D-Ribulose 5-phosphate. D-Ribulose 5-phosphate <=> D-Xylulose 5-phosphate (R01529, EC 5.1.3.1). Catalysed by ribulose-phosphate 3-epimerase: rpe (TUM20985_31960).
(5) D-Ribulose 5-phosphate <=> D-Ribose 5-phosphate. D-Ribose 5-phosphate <=> D-Ribulose 5-phosphate (R01056, EC 5.3.1.6). Catalysed by ribose 5-phosphate isomerase B: rpiB (TUM20985_18150), derI1 (TUM20985_37790).

[Glycine cleavage system (module M00621, complete in this genome)]
(1) Glycine + Lipoylprotein <=> [Protein]-S8-aminomethyldihydrolipoyllysine + CO2 (R03425, EC 1.4.4.2). Catalysed by glycine cleavage system P protein (glycine dehydrogenase): gcvP (TUM20985_26840).
(2) [Protein]-S8-aminomethyldihydrolipoyllysine + Tetrahydrofolate <=> Dihydrolipoylprotein + 5,10-Methylenetetrahydrofolate + Ammonia (R04125, EC 2.1.2.10). Catalysed by glycine cleavage system T protein (aminomethyltransferase): gcvT (TUM20985_21950).
(3) Dihydrolipoylprotein => Lipoylprotein. Dihydrolipoylprotein + NAD+ <=> Lipoylprotein + NADH + H+ (R03815, EC 1.8.1.4). Catalysed by dihydrolipoyl dehydrogenase: lpdA.
(4) From the substrate of step 2: Glycine + Tetrahydrofolate => Ammonia + 5,10-Methylenetetrahydrofolate. Glycine + Tetrahydrofolate + NAD+ <=> 5,10-Methylenetetrahydrofolate + Ammonia + CO2 + NADH + H+ (R01221, EC 1.4.1.27). Catalysed by glycine cleavage system P protein (glycine dehydrogenase): gcvP; dihydrolipoyl dehydrogenase: lpdA; glycine cleavage system T protein (aminomethyltransferase): gcvT; glycine cleavage system H protein: gcvH (TUM20985_26890).

[Serine biosynthesis, glycerate-3P => serine (module M00020, complete in this genome)]
(1) 3-Phospho-D-glycerate => 3-Phosphonooxypyruvate. 3-Phospho-D-glycerate + NAD+ <=> 3-Phosphonooxypyruvate + NADH + H+ (R01513, EC 1.1.1.95). Catalysed by D-3-phosphoglycerate dehydrogenase / 2-oxoglutarate reductase: serA_2 (TUM20985_37540).
(2) 3-Phosphonooxypyruvate => O-Phospho-L-serine. O-Phospho-L-serine + 2-Oxoglutarate <=> 3-Phosphonooxypyruvate + L-Glutamate (R04173, EC 2.6.1.52). Catalysed by phosphoserine aminotransferase: serC (TUM20985_09030).
(3) O-Phospho-L-serine => L-Serine. O-Phospho-L-serine + H2O <=> L-Serine + Orthophosphate (R00582, EC 3.1.3.3). Catalysed by phosphoserine phosphatase: serB (TUM20985_38050).

[Glyoxylate cycle (module M00012, complete in this genome)]
(1) Acetyl-CoA + Oxaloacetate <=> Citrate. Reaction R00351.
(2) Citrate => cis-Aconitate. Citrate <=> cis-Aconitate + H2O (R01325, EC 4.2.1.3). Catalysed by aconitate hydratase A / 2-methylisocitrate dehydratase: acnA (TUM20985_31370).
(3) cis-Aconitate => Isocitrate. Isocitrate <=> cis-Aconitate + H2O (R01900, EC 4.2.1.3). Catalysed by aconitate hydratase A / 2-methylisocitrate dehydratase: acnA.
(4) Isocitrate => Glyoxylate. Isocitrate <=> Succinate + Glyoxylate (R00479, EC 4.1.3.1). Catalysed by isocitrate/methylisocitrate lyase: aceA_1 (TUM20985_10650), aceA_2 (TUM20985_50740).
(5) Acetyl-CoA + Glyoxylate <=> (S)-Malate. (S)-Malate + CoA <=> Acetyl-CoA + H2O + Glyoxylate (R00472, EC 2.3.3.9). Catalysed by malate synthase: glcB (TUM20985_26810).
(6) (S)-Malate <=> Oxaloacetate. Reaction R00342 (mdh), as in step 7 of module M00011.

[Pyruvate oxidation, pyruvate => acetyl-CoA (module M00307, complete in this genome)]
(1) Pyruvate + Thiamin diphosphate => 2-(alpha-Hydroxyethyl)thiamine diphosphate. Pyruvate + Thiamin diphosphate <=> 2-(alpha-Hydroxyethyl)thiamine diphosphate + CO2 (R00014, EC 1.2.4.1). Catalysed by pyruvate dehydrogenase E1 component: aceE (TUM20985_20880).
(2) 2-(alpha-Hydroxyethyl)thiamine diphosphate + Enzyme N6-(lipoyl)lysine <=> [Dihydrolipoyllysine-residue acetyltransferase] S-acetyldihydrolipoyllysine + Thiamin diphosphate (R03270, EC 1.2.4.1). Catalysed by pyruvate dehydrogenase E1 component: aceE.
(3) [Dihydrolipoyllysine-residue acetyltransferase] S-acetyldihydrolipoyllysine => Acetyl-CoA + Enzyme N6-(dihydrolipoyl)lysine. Reaction R02569.
Alternative to steps 1-3: Pyruvate => Acetyl-CoA. Pyruvate + CoA + NAD+ <=> Acetyl-CoA + CO2 + NADH + H+ (R00209, EC 1.2.1.104). Catalysed by pyruvate dehydrogenase E1 component: aceE; dihydrolipoyl dehydrogenase: lpdA. Alternatively: 2 Reduced ferredoxin + Acetyl-CoA + CO2 + 2 H+ <=> 2 Oxidized ferredoxin + Pyruvate + CoA (R01196, EC 1.2.7.1, 1.2.7.11). Catalysed by 2-oxoglutarate/2-oxoacid ferredoxin oxidoreductase subunit beta: korB; pyruvate-ferredoxin/flavodoxin oxidoreductase: nifJ-1 (TUM20985_41130). Alternatively: Pyruvate + CoA + Oxidized flavodoxin <=> Acetyl-CoA + CO2 + Reduced flavodoxin (R10866, EC 1.2.8.1). Catalysed by pyruvate-ferredoxin/flavodoxin oxidoreductase: nifJ-1.
(4) Enzyme N6-(dihydrolipoyl)lysine => Enzyme N6-(lipoyl)lysine. Reaction R07618 (lpdA), as in step 3 of module M00011.

[Citrate cycle, first carbon oxidation, oxaloacetate => 2-oxoglutarate (module M00010, complete in this genome)]
(1) Oxaloacetate + Acetyl-CoA <=> Citrate. Reaction R00351.
(2) Citrate => Isocitrate. Reaction R01325 (acnA), as in step 2 of module M00012. Then: Reaction R01900 (acnA), as in step 3 of module M00012. Alternatively: Citrate <=> Isocitrate (R01324, EC 4.2.1.3). Catalysed by aconitate hydratase A / 2-methylisocitrate dehydratase: acnA.
(3) Isocitrate => 2-Oxoglutarate. Isocitrate + NADP+ <=> Oxalosuccinate + NADPH + H+ (R01899, EC 1.1.1.42). Catalysed by isocitrate dehydrogenase: icd (TUM20985_45460). Then: Oxalosuccinate <=> 2-Oxoglutarate + CO2 (R00268, EC 1.1.1.42). Catalysed by isocitrate dehydrogenase: icd. Alternatively: Isocitrate + NADP+ <=> 2-Oxoglutarate + CO2 + NADPH + H+ (R00267, EC 1.1.1.42). Catalysed by isocitrate dehydrogenase: icd.

[Phosphate acetyltransferase-acetate kinase pathway, acetyl-CoA => acetate (module M00579, complete in this genome)]
(1) Acetyl-CoA <=> Acetyl phosphate. Acetyl-CoA + Orthophosphate <=> CoA + Acetyl phosphate (R00230, EC 2.3.1.8). Catalysed by phosphate acetyltransferase: pta (TUM20985_51620).
(2) Acetyl phosphate <=> Acetate. ATP + Acetate <=> ADP + Acetyl phosphate (R00315, EC 2.7.2.1). Catalysed by acetate kinase: ackA (TUM20985_51610).

[Reductive citrate cycle (Arnon-Buchanan cycle) (module M00173, partly present)]
(1) Acetyl-CoA <=> Pyruvate. Reaction R01196 (korB, nifJ-1), as in the alternative to steps 1-3 of module M00307. Alternatively: Reaction R10866 (nifJ-1), as in the alternative to steps 1-3 of module M00307.
(2) Pyruvate => Phosphoenolpyruvate. ATP + Pyruvate + Orthophosphate <=> AMP + Phosphoenolpyruvate + Diphosphate (R00206, EC 2.7.9.1). Catalysed by pyruvate, orthophosphate dikinase: ppdK (TUM20985_01190).
(3) Phosphoenolpyruvate => Oxaloacetate. Orthophosphate + Oxaloacetate <=> H2O + Phosphoenolpyruvate + CO2 (R00345, EC 4.1.1.31). Catalysed by phosphoenolpyruvate carboxylase: ppc (TUM20985_31710).
Alternative to steps 2-3: Pyruvate => Oxaloacetate. ATP + Pyruvate + HCO3- <=> ADP + Orthophosphate + Oxaloacetate (R00344, EC 6.4.1.1). Catalysed by pyruvate carboxylase: pyc (TUM20985_37210).
(4) Oxaloacetate <=> (S)-Malate. Reaction R00342 (mdh), as in step 7 of module M00011.
(5) (S)-Malate <=> Fumarate. Reaction R01082 (fumC), as in step 6 of module M00011.
(6) Fumarate <=> Succinate. Reaction R02164 (sdhA_1, sdhA_2, TUM20985_53600, sdhC, sdhD), as in step 5 of module M00011.
(7) Succinate <=> Succinyl-CoA. Reaction R00405 (sucD, sucC), as in step 4 of module M00011.
(8) Succinyl-CoA <=> 2-Oxoglutarate. Reaction R01197 (korB), as in the alternative to steps 1-2 of module M00011.
(9) 2-Oxoglutarate <=> Isocitrate. Reaction R00267 (icd), as in step 3 of module M00010.
(10) Isocitrate => cis-Aconitate. Reaction R01900 (acnA), as in step 3 of module M00012.
(11) cis-Aconitate => Citrate. Reaction R01325 (acnA), as in step 2 of module M00012.
(12) Citrate => (3S)-Citryl-CoA. Reaction R01322.
(13) (3S)-Citryl-CoA => Oxaloacetate + Acetyl-CoA. Reaction R00354.

[Pentose phosphate pathway (Pentose phosphate cycle) (module M00004, partly present)]
(1) beta-D-Glucose 6-phosphate => D-Glucono-1,5-lactone 6-phosphate. beta-D-Glucose 6-phosphate + NADP+ <=> D-Glucono-1,5-lactone 6-phosphate + NADPH + H+ (R02736, EC 1.1.1.363, 1.1.1.49). Catalysed by glucose-6-phosphate 1-dehydrogenase: zwf_1 (TUM20985_08690), zwf2 (TUM20985_31610), zwf_2 (TUM20985_52380). Alternatively: beta-D-Glucose 6-phosphate + NAD+ <=> D-Glucono-1,5-lactone 6-phosphate + NADH + H+ (R10907, EC 1.1.1.363). Catalysed by glucose-6-phosphate 1-dehydrogenase: zwf_1, zwf2, zwf_2.
(2) D-Glucono-1,5-lactone 6-phosphate => 6-Phospho-D-gluconate. D-Glucono-1,5-lactone 6-phosphate + H2O <=> 6-Phospho-D-gluconate (R02035, EC 3.1.1.31). Catalysed by 6-phosphogluconolactonase: pgl (TUM20985_31630).
(3) 6-Phospho-D-gluconate => D-Ribulose 5-phosphate. Reaction R01528 or R10221.
(4) D-Ribulose 5-phosphate <=> D-Xylulose 5-phosphate. Reaction R01529 (rpe), as in step 4 of module M00007.
(5) From the product of step 3: D-Ribulose 5-phosphate <=> D-Ribose 5-phosphate. Reaction R01056 (rpiB, derI1), as in step 5 of module M00007.
(6) D-Ribose 5-phosphate + D-Xylulose 5-phosphate <=> Sedoheptulose 7-phosphate + D-Glyceraldehyde 3-phosphate. Reaction R01641 (tkt), as in step 3 of module M00007.
(7) Sedoheptulose 7-phosphate + D-Glyceraldehyde 3-phosphate <=> D-Erythrose 4-phosphate + D-Fructose 6-phosphate. Reaction R08575 (tal2), as in step 2 of module M00007.
(8) D-Erythrose 4-phosphate + D-Xylulose 5-phosphate <=> D-Fructose 6-phosphate + D-Glyceraldehyde 3-phosphate. Reaction R01067 (tkt), as in step 1 of module M00007.
(9) D-Fructose 6-phosphate <=> alpha-D-Glucose 6-phosphate. Reaction R13199 (pgi), as in step 2 of module M00001.
(10) alpha-D-Glucose 6-phosphate <=> beta-D-Glucose 6-phosphate (R02739, EC 5.3.1.9). Catalysed by glucose-6-phosphate isomerase: pgi.

[Further reactions]
Acetyl-CoA => Malonyl-CoA. ATP + Acetyl-CoA + HCO3- <=> ADP + Orthophosphate + Malonyl-CoA (R00742, EC 6.4.1.2). Catalysed by acetyl-CoA/propionyl-CoA carboxylase carboxyl transferase subunit: accD6 (TUM20985_20820).
Propanoyl-CoA => (S)-Methylmalonyl-CoA. ATP + Propanoyl-CoA + HCO3- <=> ADP + Orthophosphate + (S)-Methylmalonyl-CoA (R01859, EC 6.4.1.3). Catalysed by acetyl-CoA/propionyl-CoA carboxylase carboxyl transferase subunit: accD6.
(S)-Methylmalonyl-CoA => (R)-Methylmalonyl-CoA. (R)-Methylmalonyl-CoA <=> (S)-Methylmalonyl-CoA (R02765, EC 5.1.99.1). Catalysed by methylmalonyl-CoA/ethylmalonyl-CoA epimerase: mce (TUM20985_15450).
(2S)-Ethylmalonyl-CoA <=> (2R)-Ethylmalonyl-CoA (R09979, EC 5.1.99.1). Catalysed by methylmalonyl-CoA/ethylmalonyl-CoA epimerase: mce.
D-Fructose 1,6-bisphosphate => D-Fructose 6-phosphate. D-Fructose 1,6-bisphosphate + H2O <=> D-Fructose 6-phosphate + Orthophosphate (R00762, EC 3.1.3.11). Catalysed by fructose-1,6-bisphosphatase II: glpX (TUM20985_12450).
Hydrogen peroxide => Oxygen. 2 Hydrogen peroxide <=> Oxygen + 2 H2O (R00009, EC 1.11.1.6). Catalysed by catalase: katA (TUM20985_04610).
Glycine => L-Serine. 5,10-Methylenetetrahydrofolate + Glycine + H2O <=> Tetrahydrofolate + L-Serine (R00945, EC 2.1.2.1). Catalysed by glycine hydroxymethyltransferase: glyA (TUM20985_12390).
10-Formyltetrahydrofolate => 5,10-Methenyltetrahydrofolate. 5,10-Methenyltetrahydrofolate + H2O <=> 10-Formyltetrahydrofolate + H+ (R01655, EC 3.5.4.9). Catalysed by methylenetetrahydrofolate dehydrogenase (NADP+) / methenyltetrahydrofolate cyclohydrolase: folD (TUM20985_45540).
5,10-Methenyltetrahydrofolate => 5,10-Methylenetetrahydrofolate. 5,10-Methylenetetrahydrofolate + NADP+ <=> 5,10-Methenyltetrahydrofolate + NADPH (R01220, EC 1.5.1.5). Catalysed by methylenetetrahydrofolate dehydrogenase (NADP+) / methenyltetrahydrofolate cyclohydrolase: folD.
Propanoyl-CoA => Propenoyl-CoA. Electron-transferring flavoprotein + Propanoyl-CoA <=> Reduced electron-transferring flavoprotein + Propenoyl-CoA (R04432, EC 1.3.8.1). Catalysed by butyryl-CoA dehydrogenase: bcd2 (TUM20985_39140).
3-Oxopropanoate => Acetyl-CoA. 3-Oxopropanoate + CoA + NAD+ <=> Acetyl-CoA + CO2 + NADH + H+ (R00705, EC 1.2.1.18, 1.2.1.27). Catalysed by malonate-semialdehyde dehydrogenase (acetylating) / methylmalonate-semialdehyde dehydrogenase: mmsA_1 (TUM20985_46510), mmsA_2 (TUM20985_55800).
3-Oxopropanoate => Acetyl-CoA. 3-Oxopropanoate + CoA + NADP+ <=> Acetyl-CoA + CO2 + NADPH + H+ (R00706, EC 1.2.1.18). Catalysed by malonate-semialdehyde dehydrogenase (acetylating) / methylmalonate-semialdehyde dehydrogenase: mmsA_1, mmsA_2.
D-Ribose 5-phosphate <=> 5-Phospho-alpha-D-ribose 1-diphosphate. ATP + D-Ribose 5-phosphate <=> AMP + 5-Phospho-alpha-D-ribose 1-diphosphate (R01049, EC 2.7.6.1). Catalysed by ribose-phosphate pyrophosphokinase: prs (TUM20985_11310).
(Z)-But-2-ene-1,2,3-tricarboxylate <=> (2S,3R)-3-Hydroxybutane-1,2,3-tricarboxylate. (2S,3R)-3-Hydroxybutane-1,2,3-tricarboxylate <=> (Z)-But-2-ene-1,2,3-tricarboxylate + H2O (R04425, EC 4.2.1.99). Catalysed by aconitate hydratase A / 2-methylisocitrate dehydratase: acnA.
Butanoyl-CoA => Crotonoyl-CoA. Butanoyl-CoA + FAD <=> FADH2 + Crotonoyl-CoA (R01175, EC 1.3.8.1). Catalysed by butyryl-CoA dehydrogenase: bcd2.
(S)-3-Hydroxybutanoyl-CoA <=> Acetoacetyl-CoA. (S)-3-Hydroxybutanoyl-CoA + NADP+ <=> Acetoacetyl-CoA + NADPH + H+ (R01976, EC 1.1.1.157). Catalysed by 3-hydroxybutyryl-CoA dehydrogenase: fadB2 (TUM20985_50730).
2-Oxoglutarate => Succinyl-CoA. 2-Oxoglutarate + CoA + NAD+ <=> Succinyl-CoA + CO2 + NADH + H+ (R08549, EC 1.2.1.105). Catalysed by dihydrolipoyl dehydrogenase: lpdA; multifunctional 2-oxoglutarate metabolism enzyme: kgd.
alpha-D-Glucose 6-phosphate <=> beta-D-Fructose 6-phosphate (R02740, EC 5.3.1.9). Catalysed by glucose-6-phosphate isomerase: pgi.
D-Gluconic acid => 6-Phospho-D-gluconate. ATP + D-Gluconic acid <=> ADP + 6-Phospho-D-gluconate (R01737, EC 2.7.1.12). Catalysed by gluconokinase: aroK_1 (TUM20985_23640).

[Modules complete in this genome]
Serine biosynthesis, glycerate-3P => serine (M00020)
Citrate cycle, first carbon oxidation, oxaloacetate => 2-oxoglutarate (M00010)
Citrate cycle, second carbon oxidation, 2-oxoglutarate => oxaloacetate (M00011)
Glyoxylate cycle (M00012)
Glycolysis, core module involving three-carbon compounds (M00002)
PRPP biosynthesis, ribose-5P => PRPP (M00005)
Glycolysis (Embden-Meyerhof pathway), glucose => pyruvate (M00001)
Pentose phosphate pathway, non-oxidative phase, fructose-6P => ribose-5P (M00007)
Glycine cleavage system (M00621)
Phosphate acetyltransferase-acetate kinase pathway, acetyl-CoA => acetate (M00579)
CAM (Crassulacean acid metabolism), dark (M00168)
Pyruvate oxidation, pyruvate => acetyl-CoA (M00307)
